AGORA2 Cutibacterium acnes HL063PA1: Biotin metabolism
Organism: Cutibacterium acnes HL063PA1
8 reactions and 6 genes.

reaction | equation | compartment | EC | gene rule | PMID
8-amino-7-oxononanoate synthase | L-alanine + H+ + Pimeloyl-CoA <=> 8-Amino-7-oxononanoate + CO2 + CoA | cytosol | 2.3.1.47 | - | -
adenosylmethionine-8-amino-7-oxononanoate transaminase | 8-Amino-7-oxononanoate + S-Adenosyl-L-methionine <=> S-Adenosyl-4-methylthio-2-oxobutanoate + 7,8-Diaminononanoate | cytosol | 2.6.1.62 | 765113.3.1781.peg | -
dethiobiotin synthase | ATP + CO2 + 7,8-Diaminononanoate => ADP + Dethiobiotin + 3 H+ + phosphate | cytosol | 6.3.3.3 | 765113.3.1782.peg | -
Biotin synthase | S-Adenosyl-L-methionine + Dethiobiotin + Sulfur => Biotin + 5-Deoxyadenosine + H+ + L-methionine | cytosol | 2.8.1.6 | 765113.3.1134.peg | -
Biotin-[Acetyl Coenzyme A-Carboxylase] Ligase | ATP + Biotin + H+ => Biotinyl-5-AMP + Diphosphate | cytosol | 6.2.1.11, 6.3.4.10, 6.3.4.11, 6.3.4.15, 6.3.4.9 | WP_002522304.1 | -
biotin-[acetyl-CoA-carboxylase] ligase, irreversible | Biotinyl-5-AMP + Diphosphate => ATP + Biotin + H+ | cytosol | 6.2.1.11, 6.3.4.9, 6.3.4.10, 6.3.4.11, 6.3.4.15 | WP_002522304.1 | -
Holocarboxylase Synthestase (Biotin Protein Ligase) | Apocarboxylase (Lys residue) + Biotinyl-5-AMP => AMP + Holocarboxylase (biotin covalent bound to Lys residue of apoC) + H+ | cytosol | - | WP_002522304.1 | -
biotin-carboxyl-carrier-protein:carbon-dioxide ligase (ADP-forming) | Holocarboxylase (biotin covalent bound to Lys residue of apoC) + ATP + Bicarbonate => ADP + Carboxybiotin-carboxyl-carrier protein + H+ + phosphate | cytosol | - | (HMPREF9611_RS00725 and unknown genes and HMPREF9611_RS00725) or WP_002516545.1 | -

Genes: 765113.3.1781.peg, WP_002522304.1, HMPREF9611_RS00725, WP_002516545.1, 765113.3.1134.peg, 765113.3.1782.peg